Pathway: Proteasome - Archaeoglobus fulgidus DSM 4304
KEGG pathway afu03050
Organism: Archaeoglobus fulgidus DSM 4304 (Prokaryotes > Archaea > Methanobacteriota > Archaeoglobus)
Genes are placed on KEGG's reference pathway by orthology. The organism may not use every step.
Class: Genetic Information Processing > Folding, sorting and degradation

The proteasome is a protein-destroying apparatus involved in many essential cellular functions, such as regulation of cell cycle, cell differentiation, signal transduction pathways, antigen processing for appropriate immune responses, stress signaling, inflammatory responses, and apoptosis. It is capable of degrading a variety of cellular proteins in a rapid and timely fashion and most substrate proteins are modified by ubiquitin before their degradation by the proteasome. The proteasome is a large protein complex consisting of a proteolytic core called the 20S particle and ancillary factors that regulate its activity in various ways. The most common form is the 26S proteasome containing one 20S core particle and two 19S regulatory particles that enable the proteasome to degrade ubiquitinated proteins by an ATP-dependent mechanism. Another form is the immunoproteasome containing two 11S regulatory particles, PA28 alpha and PA28 beta, which are induced by interferon gamma under the conditions of intensified immune response. Other regulatory particles include PA28 gamma and PA200. Although PA28 gamma also belongs to a family of activators of the 20S proteasome, it is localized within the nucleus and forms a homoheptamer. PA28 gamma has been implicated in the regulation of cell cycle progression and apoptosis. PA200 has been identified as a large nuclear protein that stimulates proteasomal hydrolysis of peptides.

## Genes
AF_1976: 26S protease regulatory subunit 4 [K03420]
AF_0490: proteasome, subunit alpha (psmA) [K03432; EC 3.4.25.1]
AF_0481: proteasome, subunit beta (psmB) [K03433; EC 3.4.25.1]
